One subsystem of M_tuberculosis_iNJ661m (ankueken/network_reduction_by_balanced_complexes), a genome-scale metabolic model of an organism or community that the file does not name: 24 reactions.
The model file names no subsystems; reactions are grouped by the subsystem or pathway that their identifiers have in BiGG, VMH, KEGG or MetaCyc, so a group may be only a fragment of its pathway.

- Dihydrolipolprotein H2S2X + NAD+ => H+ + Lipoylprotein S2X + NADH in the cytosol. Glycine-cleavage complex (EC 1.8.1.4), no gene assigned.
- ATP C10H12N5O13P3 + D-Glucose => ADP C10H12N5O10P2 + D-Glucose 6-phosphate + H+ in the cytosol. Hexokinase (D-glucose:ATP) (EC 2.7.1.1, 2.7.1.2), no gene assigned.
- D-Glucose 6-phosphate => D-Fructose 6-phosphate in the cytosol. Glucose-6-phosphate isomerase (EC 5.3.1.9), no gene assigned.
- ATP C10H12N5O13P3 + D-Fructose 6-phosphate => ADP C10H12N5O10P2 + D-Fructose 1,6-bisphosphate + H+ in the cytosol. Phosphofructokinase (EC 2.7.1.11), no gene assigned.
- D-Fructose 1,6-bisphosphate => Dihydroxyacetone phosphate + Glyceraldehyde 3-phosphate in the cytosol. Fructose-bisphosphate aldolase (EC 4.1.2.13), no gene assigned.
- Dihydroxyacetone phosphate => Glyceraldehyde 3-phosphate in the cytosol. Triose-phosphate isomerase (EC 5.3.1.1), no gene assigned.
- Glyceraldehyde 3-phosphate + NAD+ + Phosphate => 3-Phospho-D-glyceroyl phosphate + H+ + NADH in the cytosol. Glyceraldehyde-3-phosphate dehydrogenase (EC 1.2.1.12, 1.2.1.59), no gene assigned.
- 3-Phospho-D-glyceroyl phosphate + H+ + NADH => Glyceraldehyde 3-phosphate + NAD+ + Phosphate in the cytosol. Glyceraldehyde-3-phosphate dehydrogenase (EC 1.2.1.12, 1.2.1.59), no gene assigned.
- Dihydroxyacetone phosphate + Glyceraldehyde 3-phosphate => D-Fructose 1,6-bisphosphate in the cytosol. Fructose-bisphosphate aldolase (EC 4.1.2.13), no gene assigned.
- D-Fructose 1,6-bisphosphate + H2O => D-Fructose 6-phosphate + Phosphate in the cytosol. Fructose-bisphosphatase (EC 3.1.3.11), no gene assigned.
- D-Fructose 6-phosphate => D-Glucose 6-phosphate in the cytosol. Glucose-6-phosphate isomerase (EC 5.3.1.9), no gene assigned.
- Glyceraldehyde 3-phosphate => Dihydroxyacetone phosphate in the cytosol. Triose-phosphate isomerase (EC 5.3.1.1), no gene assigned.
- 3-Phospho-D-glyceroyl phosphate + ADP C10H12N5O10P2 => 3-Phospho-D-glycerate + ATP C10H12N5O13P3 in the cytosol. Phosphoglycerate kinase (EC 2.7.2.3), no gene assigned.
- 3-Phospho-D-glycerate + ATP C10H12N5O13P3 => 3-Phospho-D-glyceroyl phosphate + ADP C10H12N5O10P2 in the cytosol. Phosphoglycerate kinase (EC 2.7.2.3), no gene assigned.
- Dihydrolipoamide C8H17NOS2 + NAD+ => H+ + Lipoamide C8H15NOS2 + NADH in the cytosol. PDHc, no gene assigned.
- Glycogen C6H10O5 + Phosphate => D-Glucose 1-phosphate in the cytosol. Glycogen phosphorylase, no gene assigned.
- ATP C10H12N5O13P3 + D-Glucose 1-phosphate + H+ => ADPglucose C16H23N5O15P2 + Diphosphate in the cytosol. Glucose-1-phosphate adenylyltransferase (EC 2.7.7.27), no gene assigned.
- ADPglucose C16H23N5O15P2 => ADP C10H12N5O10P2 + Glycogen C6H10O5 + H+ in the cytosol. Glycogen synthase (ADPGlc) (EC 2.4.1.21), no gene assigned.
- L-Lactate + NAD+ => H+ + NADH + Pyruvate in the cytosol. L-lactate dehydrogenase (EC 1.1.1.27), no gene assigned.
- CoA + NAD+ + Pyruvate => Acetyl-CoA + CO2 + NADH in the cytosol. Pyruvate dehydrogenase (EC 1.2.1, 1.2.1.51, 1.2.4.1), no gene assigned.
- H+ + NADH + Pyruvate => L-Lactate + NAD+ in the cytosol. L-lactate dehydrogenase (EC 1.1.1.27), no gene assigned.
- GTP C10H12N5O14P3 + Oxaloacetate => CO2 + GDP C10H12N5O11P2 + Phosphoenolpyruvate in the cytosol. Phosphoenolpyruvate carboxykinase (GTP) (EC 4.1.1.32), no gene assigned.
- ADP C10H12N5O10P2 + H+ + Phosphoenolpyruvate => ATP C10H12N5O13P3 + Pyruvate in the cytosol. Pyruvate kinase (EC 2.7.1.40), no gene assigned.
- CO2 + GDP C10H12N5O11P2 + Phosphoenolpyruvate => GTP C10H12N5O14P3 + Oxaloacetate in the cytosol. Phosphoenolpyruvate carboxykinase (GTP) (EC 4.1.1.32), no gene assigned.

Subsystem: Glycolysis / Gluconeogenesis